One subsystem of Lactobacillus mali strain ATCC 27304 (Tjmoutinho/Lactobacillus), a genome-scale metabolic model of Liquorilactobacillus mali: 14 reactions and 2 genes.
The model file names no subsystems; reactions are grouped by the subsystem or pathway that their identifiers have in BiGG, VMH, KEGG or MetaCyc, so a group may be only a fragment of its pathway.

1. L-Glutamate:tRNA(Glu) ligase (AMP-forming), EC 6.1.1.17, 6.1.1.24
   ATP + L-Glutamate + tRNA-Glu => PPi + AMP + H+ + L-Glutamyl-tRNA-Glu  (cytosol)
   Genes: 1618_._3_._peg_._529

2. protoheme ferro-lyase (protoporphyrin-forming), EC 4.99.1.1
   Protoporphyrin + Fe2+ <=> Heme + 2 H+  (cytosol)
   Genes: 1618_._3_._peg_._1111

3. ATP:cobinamide Cobeta-adenosyltransferase, EC 2.5.1.17
   ATP + H+ + Cobinamide => Triphosphate + Adenosyl cobinamide  (cytosol)

4. Adenosyl cobinamide kinase, EC 2.7.1.156
   ATP + Adenosyl cobinamide => ADP + H+ + Adenosyl cobinamide phosphate  (cytosol)

5. Adenosyl cobinamide phosphate guanyltransferase, EC 2.7.7.62
   GTP + Adenosyl cobinamide phosphate => PPi + H+ + Adenosylcobinamide-GDP  (cytosol)

6. Adenosylcobalamin 5'-phosphate synthase, EC 2.7.8.26
   alpha-Ribazole + Adenosylcobinamide-GDP => H+ + GMP + Calomide  (cytosol)

7. Nicotinate-nucleotide:dimethylbenzimidazole phospho-D-ribosyltransferase, EC 2.4.2.21
   Nicotinate ribonucleotide + Dimethylbenzimidazole => H+ + Niacin + alpha-Ribazole 5'-phosphate  (cytosol)

8. alpha-ribazole 5-phosphate phosphatase, EC 3.1.3.73
   H2O + alpha-Ribazole 5'-phosphate => Phosphate + alpha-Ribazole  (cytosol)

9. Protoporphyrinogen-IX:oxygen oxidoreductase, EC 1.3.3.4
   6 H2O + 2 Protoporphyrin => 3 O2 + 2 ProtoporphyrinogenIX  (cytosol)

10. Coproporphyrinogen:oxygen oxidoreductase(decarboxylating), EC 1.3.3.3
   2 H2O + 2 CO2 + ProtoporphyrinogenIX => O2 + 2 H+ + CoproporphyrinogenIII  (cytosol)

11. Uroporphyrinogen-III carboxy-lyase, EC 4.1.1.37
   4 CO2 + CoproporphyrinogenIII => 4 H+ + UroporphyrinogenIII  (cytosol)

12. S-Adenosyl-L-methionine:uroporphyrin-III C-methyltransferase, EC 2.1.1.107
   2 S-Adenosyl-L-methionine + UroporphyrinogenIII => 2 S-Adenosyl-homocysteine + H+ + Precorrin 2  (cytosol)

13. S-Adenosyl-L-methionine:uroporphyrin-III C-methyltransferase, EC 1.3.1.76
   NAD + Precorrin 2 => NADH + 2 H+ + Sirohydrochlorin  (cytosol)

14. S-Adenosyl-L-methionine:uroporphyrin-III C-methyltransferase, EC 4.99.1.4
   Sirohydrochlorin + Fe2+ => 2 H+ + Siroheme  (cytosol)

Genes: 1618_._3_._peg_._529, 1618_._3_._peg_._1111

Subsystem: Porphyrin and chlorophyll metabolism